One subsystem of Clostridium_sp_M62 (aitorres2/Analysis-of-Metabolic-Interactions-in-a-Synthetic-Consortium-Including-Butyrogenic-Gut-Microbes), a genome-scale metabolic model of an organism or community that the file does not name: 5 reactions and 6 genes.

1. (S)-Lactate:NAD+ oxidoreductase, EC 1.1.1.27
   NAD + L-Lactate <=> H+ + Pyruvate + NADH  (cytosol)
   Genes: contig_12_275467_276375

2. (S)-methylmalonyl-CoA carboxy-lyase (propanoyl-CoA-forming), EC 7.2.4.3, 4.1.1.41
   H+ + D-methylmalonyl-CoA => CO2 + Propionyl-CoA  (cytosol)
   Genes: (contig_12_271041_269932 or contig_30_28002_26887 or contig_36_158289_157174) and contig_30_30976_29525

3. 3-Mercaptolactate:NAD+ oxidoreductase, EC 1.1.1.27
   NAD + 3-Mercaptolactate <=> H+ + NADH + Mercaptopyruvate  (cytosol)
   Genes: contig_12_275467_276375

4. methylmalonyl-CoA carboxy-lyase, EC 7.2.4.3, 4.1.1.41
   H+ + L-methylmalonyl-CoA => CO2 + Propionyl-CoA  (cytosol)
   Genes: ((contig_12_271041_269932 or contig_30_28002_26887 or contig_36_158289_157174) and contig_30_30976_29525) or contig_26_33854_32622

5. S-methylmalonyl-CoA decarboxylase (sodium-transporting), EC 7.2.4.3, 4.1.1.41
   D-methylmalonyl-CoA [cytosol] + H+ [extracellular space] + Na+ [cytosol] => CO2 [cytosol] + Propionyl-CoA [cytosol] + Na+ [extracellular space]
   Genes: (contig_12_271041_269932 or contig_30_28002_26887 or contig_36_158289_157174) and contig_30_30976_29525

Genes: contig_12_275467_276375, contig_12_271041_269932, contig_30_28002_26887, contig_36_158289_157174, contig_30_30976_29525, contig_26_33854_32622

Subsystem: PWY-8086-GS